Reactions with no subsystem in an organism or community that the file does not name (part 71 of 174)
Subsystem of irreversible_cochliobolus_maize_leaf_community (niazchebuet/mazie_CH), a genome-scale metabolic model of an organism or community that the file does not name. It holds 3767 reactions and 3447 genes.

1553. (rev) (MR00803[c]_REV)
   Cis-Delta5-3-Oxo-Lignoceroyl-Acps + CO2 + Holo-Acp-Synthases -> Cis-Delta3-Behenoyl-Acps + Malonyl-[Acyl-Carrier Protein]  (cytosol)
   Genes: GRMZM2G003190 or GRMZM2G012863 or GRMZM2G003190 or GRMZM2G168956 or GRMZM2G003190 or fae2 or GRMZM2G003190 or GRMZM2G111677 or GRMZM2G003190 or GRMZM5G854500 or GRMZM2G003190 or GRMZM2G151476 or GRMZM2G003190 or GRMZM2G152105 or GRMZM2G003190 or GRMZM2G104626 or GRMZM2G003190 or AC233893.1_FGP003 or GRMZM2G003190 or GRMZM2G036411 or GRMZM2G003190 or GRMZM2G060481 or GRMZM2G003190 or GRMZM2G393897 or GRMZM2G003190 or GRMZM2G108894 or GRMZM2G003190 or GRMZM2G072205 or GRMZM2G003190 or GRMZM2G135498 or GRMZM2G003190 or GRMZM2G168304 or GRMZM2G003190 or GRMZM2G160417 or GRMZM2G003190 or GRMZM2G156620 or GRMZM2G003190 or GRMZM2G477683 or GRMZM2G003190 or GRMZM2G007757 or GRMZM2G003190 or GRMZM2G569948 or GRMZM2G003190 or GRMZM5G894016 or GRMZM2G003190 or GRMZM2G003501 or GRMZM2G003190 or GRMZM2G062718 or GRMZM2G003190 or GRMZM2G409312 or GRMZM2G003190 or GRMZM2G022563 or GRMZM2G003190 or GRMZM2G124335 or GRMZM2G003190 or GRMZM2G445602 or GRMZM2G003190 or GRMZM2G164974 or GRMZM2G003190 or GRMZM2G149636 or GRMZM2G003190 or GRMZM2G003138 or GRMZM2G003190 or GRMZM2G063024 or GRMZM2G003190 or GRMZM2G380650 or GRMZM2G003190 or GRMZM2G167438 or GRMZM2G012863 or GRMZM2G168956 or GRMZM2G012863 or fae2 or GRMZM2G012863 or GRMZM2G111677 or GRMZM2G012863 or GRMZM5G854500 or GRMZM2G012863 or GRMZM2G151476 or GRMZM2G012863 or GRMZM2G152105 or GRMZM2G012863 or GRMZM2G104626 or GRMZM2G012863 or AC233893.1_FGP003 or GRMZM2G012863 or GRMZM2G036411 or GRMZM2G012863 or GRMZM2G060481 or GRMZM2G012863 or GRMZM2G393897 or GRMZM2G012863 or GRMZM2G108894 or GRMZM2G012863 or GRMZM2G072205 or GRMZM2G012863 or GRMZM2G135498 or GRMZM2G012863 or GRMZM2G168304 or GRMZM2G012863 or GRMZM2G160417 or GRMZM2G012863 or GRMZM2G156620 or GRMZM2G012863 or GRMZM2G477683 or GRMZM2G012863 or GRMZM2G007757 or GRMZM2G012863 or GRMZM2G569948 or GRMZM2G012863 or GRMZM5G894016 or GRMZM2G012863 or GRMZM2G003501 or GRMZM2G012863 or GRMZM2G062718 or GRMZM2G012863 or GRMZM2G409312 or GRMZM2G012863 or GRMZM2G022563 or GRMZM2G012863 or GRMZM2G124335 or GRMZM2G012863 or GRMZM2G445602 or GRMZM2G012863 or GRMZM2G164974 or GRMZM2G012863 or GRMZM2G149636 or GRMZM2G012863 or GRMZM2G003138 or GRMZM2G012863 or GRMZM2G063024 or GRMZM2G012863 or GRMZM2G380650 or GRMZM2G012863 or GRMZM2G167438 or GRMZM2G168956 or fae2 or GRMZM2G168956 or GRMZM2G111677 or GRMZM2G168956 or GRMZM5G854500 or GRMZM2G168956 or GRMZM2G151476 or GRMZM2G168956 or GRMZM2G152105 or GRMZM2G168956 or GRMZM2G104626 or GRMZM2G168956 or AC233893.1_FGP003 or GRMZM2G168956 or GRMZM2G036411 or GRMZM2G168956 or GRMZM2G060481 or GRMZM2G168956 or GRMZM2G393897 or GRMZM2G168956 or GRMZM2G108894 or GRMZM2G168956 or GRMZM2G072205 or GRMZM2G168956 or GRMZM2G135498 or GRMZM2G168956 or GRMZM2G168304 or GRMZM2G168956 or GRMZM2G160417 or GRMZM2G168956 or GRMZM2G156620 or GRMZM2G168956 or GRMZM2G477683 or GRMZM2G168956 or GRMZM2G007757 or GRMZM2G168956 or GRMZM2G569948 or GRMZM2G168956 or GRMZM5G894016 or GRMZM2G168956 or GRMZM2G003501 or GRMZM2G168956 or GRMZM2G062718 or GRMZM2G168956 or GRMZM2G409312 or GRMZM2G168956 or GRMZM2G022563 or GRMZM2G168956 or GRMZM2G124335 or GRMZM2G168956 or GRMZM2G445602 or GRMZM2G168956 or GRMZM2G164974 or GRMZM2G168956 or GRMZM2G149636 or GRMZM2G168956 or GRMZM2G003138 or GRMZM2G168956 or GRMZM2G063024 or GRMZM2G168956 or GRMZM2G380650 or GRMZM2G168956 or GRMZM2G167438 or fae2 or GRMZM2G111677 or fae2 or GRMZM5G854500 or fae2 or GRMZM2G151476 or fae2 or GRMZM2G152105 or fae2 or GRMZM2G104626 or fae2 or AC233893.1_FGP003 or fae2 or GRMZM2G036411 or fae2 or GRMZM2G060481 or fae2 or GRMZM2G393897 or fae2 or GRMZM2G108894 or fae2 or GRMZM2G072205 or fae2 or GRMZM2G135498 or fae2 or GRMZM2G168304 or fae2 or GRMZM2G160417 or fae2 or GRMZM2G156620 or fae2 or GRMZM2G477683 or fae2 or GRMZM2G007757 or fae2 or GRMZM2G569948 or fae2 or GRMZM5G894016 or fae2 or GRMZM2G003501 or fae2 or GRMZM2G062718 or fae2 or GRMZM2G409312 or fae2 or GRMZM2G022563 or fae2 or GRMZM2G124335 or fae2 or GRMZM2G445602 or fae2 or GRMZM2G164974 or fae2 or GRMZM2G149636 or fae2 or GRMZM2G003138 or fae2 or GRMZM2G063024 or fae2 or GRMZM2G380650 or fae2 or GRMZM2G167438 or GRMZM2G111677 or GRMZM5G854500 or GRMZM2G111677 or GRMZM2G151476 or GRMZM2G111677 or GRMZM2G152105 or GRMZM2G111677 or GRMZM2G104626 or GRMZM2G111677 or AC233893.1_FGP003 or GRMZM2G111677 or GRMZM2G036411 or GRMZM2G111677 or GRMZM2G060481 or GRMZM2G111677 or GRMZM2G393897 or GRMZM2G111677 or GRMZM2G108894 or GRMZM2G111677 or GRMZM2G072205 or GRMZM2G111677 or GRMZM2G135498 or GRMZM2G111677 or GRMZM2G168304 or GRMZM2G111677 or GRMZM2G160417 or GRMZM2G111677 or GRMZM2G156620 or GRMZM2G111677 or GRMZM2G477683 or GRMZM2G111677 or GRMZM2G007757 or GRMZM2G111677 or GRMZM2G569948 or GRMZM2G111677 or GRMZM5G894016 or GRMZM2G111677 or GRMZM2G003501 or GRMZM2G111677 or GRMZM2G062718 or GRMZM2G111677 or GRMZM2G409312 or GRMZM2G111677 or GRMZM2G022563 or GRMZM2G111677 or GRMZM2G124335 or GRMZM2G111677 or GRMZM2G445602 or GRMZM2G111677 or GRMZM2G164974 or GRMZM2G111677 or GRMZM2G149636 or GRMZM2G111677 or GRMZM2G003138 or GRMZM2G111677 or GRMZM2G063024 or GRMZM2G111677 or GRMZM2G380650 or GRMZM2G111677 or GRMZM2G167438 or GRMZM5G854500 or GRMZM2G151476 or GRMZM5G854500 or GRMZM2G152105 or GRMZM5G854500 or GRMZM2G104626 or GRMZM5G854500 or AC233893.1_FGP003 or GRMZM5G854500 or GRMZM2G036411 or GRMZM5G854500 or GRMZM2G060481 or GRMZM5G854500 or GRMZM2G393897 or GRMZM5G854500 or GRMZM2G108894 or GRMZM5G854500 or GRMZM2G072205 or GRMZM5G854500 or GRMZM2G135498 or GRMZM5G854500 or GRMZM2G168304 or GRMZM5G854500 or GRMZM2G160417 or GRMZM5G854500 or GRMZM2G156620 or GRMZM5G854500 or GRMZM2G477683 or GRMZM5G854500 or GRMZM2G007757 or GRMZM5G854500 or GRMZM2G569948 or GRMZM5G854500 or GRMZM5G894016 or GRMZM5G854500 or GRMZM2G003501 or GRMZM5G854500 or GRMZM2G062718 or GRMZM5G854500 or GRMZM2G409312 or GRMZM5G854500 or GRMZM2G022563 or GRMZM5G854500 or GRMZM2G124335 or GRMZM5G854500 or GRMZM2G445602 or GRMZM5G854500 or GRMZM2G164974 or GRMZM5G854500 or GRMZM2G149636 or GRMZM5G854500 or GRMZM2G003138 or GRMZM5G854500 or GRMZM2G063024 or GRMZM5G854500 or GRMZM2G380650 or GRMZM5G854500 or GRMZM2G167438 or GRMZM2G151476 or GRMZM2G152105 or GRMZM2G151476 or GRMZM2G104626 or GRMZM2G151476 or AC233893.1_FGP003 or GRMZM2G151476 or GRMZM2G036411 or GRMZM2G151476 or GRMZM2G060481 or GRMZM2G151476 or GRMZM2G393897 or GRMZM2G151476 or GRMZM2G108894 or GRMZM2G151476 or GRMZM2G072205 or GRMZM2G151476 or GRMZM2G135498 or GRMZM2G151476 or GRMZM2G168304 or GRMZM2G151476 or GRMZM2G160417 or GRMZM2G151476 or GRMZM2G156620 or GRMZM2G151476 or GRMZM2G477683 or GRMZM2G151476 or GRMZM2G007757 or GRMZM2G151476 or GRMZM2G569948 or GRMZM2G151476 or GRMZM5G894016 or GRMZM2G151476 or GRMZM2G003501 or GRMZM2G151476 or GRMZM2G062718 or GRMZM2G151476 or GRMZM2G409312 or GRMZM2G151476 or GRMZM2G022563 or GRMZM2G151476 or GRMZM2G124335 or GRMZM2G151476 or GRMZM2G445602 or GRMZM2G151476 or GRMZM2G164974 or GRMZM2G151476 or GRMZM2G149636 or GRMZM2G151476 or GRMZM2G003138 or GRMZM2G151476 or GRMZM2G063024 or GRMZM2G151476 or GRMZM2G380650 or GRMZM2G151476 or GRMZM2G167438 or GRMZM2G152105 or GRMZM2G104626 or GRMZM2G152105 or AC233893.1_FGP003 or GRMZM2G152105 or GRMZM2G036411 or GRMZM2G152105 or GRMZM2G060481 or GRMZM2G152105 or GRMZM2G393897 or GRMZM2G152105 or GRMZM2G108894 or GRMZM2G152105 or GRMZM2G072205 or GRMZM2G152105 or GRMZM2G135498 or GRMZM2G152105 or GRMZM2G168304 or GRMZM2G152105 or GRMZM2G160417 or GRMZM2G152105 or GRMZM2G156620 or GRMZM2G152105 or GRMZM2G477683 or GRMZM2G152105 or GRMZM2G007757 or GRMZM2G152105 or GRMZM2G569948 or GRMZM2G152105 or GRMZM5G894016 or GRMZM2G152105 or GRMZM2G003501 or GRMZM2G152105 or GRMZM2G062718 or GRMZM2G152105 or GRMZM2G409312 or GRMZM2G152105 or GRMZM2G022563 or GRMZM2G152105 or GRMZM2G124335 or GRMZM2G152105 or GRMZM2G445602 or GRMZM2G152105 or GRMZM2G164974 or GRMZM2G152105 or GRMZM2G149636 or GRMZM2G152105 or GRMZM2G003138 or GRMZM2G152105 or GRMZM2G063024 or GRMZM2G152105 or GRMZM2G380650 or GRMZM2G152105 or GRMZM2G167438 or GRMZM2G104626 or AC233893.1_FGP003 or GRMZM2G104626 or GRMZM2G036411 or GRMZM2G104626 or GRMZM2G060481 or GRMZM2G104626 or GRMZM2G393897 or GRMZM2G104626 or GRMZM2G108894 or GRMZM2G104626 or GRMZM2G072205 or GRMZM2G104626 or GRMZM2G135498 or GRMZM2G104626 or GRMZM2G168304 or GRMZM2G104626 or GRMZM2G160417 or GRMZM2G104626 or GRMZM2G156620 or GRMZM2G104626 or GRMZM2G477683 or GRMZM2G104626 or GRMZM2G007757 or GRMZM2G104626 or GRMZM2G569948 or GRMZM2G104626 or GRMZM5G894016 or GRMZM2G104626 or GRMZM2G003501 or GRMZM2G104626 or GRMZM2G062718 or GRMZM2G104626 or GRMZM2G409312 or GRMZM2G104626 or GRMZM2G022563 or GRMZM2G104626 or GRMZM2G124335 or GRMZM2G104626 or GRMZM2G445602 or GRMZM2G104626 or GRMZM2G164974 or GRMZM2G104626 or GRMZM2G149636 or GRMZM2G104626 or GRMZM2G003138 or GRMZM2G104626 or GRMZM2G063024 or GRMZM2G104626 or GRMZM2G380650 or GRMZM2G104626 or GRMZM2G167438 or AC233893.1_FGP003 or GRMZM2G036411 or AC233893.1_FGP003 or GRMZM2G060481 or AC233893.1_FGP003 or GRMZM2G393897 or AC233893.1_FGP003 or GRMZM2G108894 or AC233893.1_FGP003 or GRMZM2G072205 or AC233893.1_FGP003 or GRMZM2G135498 or AC233893.1_FGP003 or GRMZM2G168304 or AC233893.1_FGP003 or GRMZM2G160417 or AC233893.1_FGP003 or GRMZM2G156620 or AC233893.1_FGP003 or GRMZM2G477683 or AC233893.1_FGP003 or GRMZM2G007757 or AC233893.1_FGP003 or GRMZM2G569948 or AC233893.1_FGP003 or GRMZM5G894016 or AC233893.1_FGP003 or GRMZM2G003501 or AC233893.1_FGP003 or GRMZM2G062718 or AC233893.1_FGP003 or GRMZM2G409312 or AC233893.1_FGP003 or GRMZM2G022563 or AC233893.1_FGP003 or GRMZM2G124335 or AC233893.1_FGP003 or GRMZM2G445602 or AC233893.1_FGP003 or GRMZM2G164974 or AC233893.1_FGP003 or GRMZM2G149636 or AC233893.1_FGP003 or GRMZM2G003138 or AC233893.1_FGP003 or GRMZM2G063024 or AC233893.1_FGP003 or GRMZM2G380650 or AC233893.1_FGP003 or GRMZM2G167438 or GRMZM2G036411 or GRMZM2G060481 or GRMZM2G036411 or GRMZM2G393897 or GRMZM2G036411 or GRMZM2G108894 or GRMZM2G036411 or GRMZM2G072205 or GRMZM2G036411 or GRMZM2G135498 or GRMZM2G036411 or GRMZM2G168304 or GRMZM2G036411 or GRMZM2G160417 or GRMZM2G036411 or GRMZM2G156620 or GRMZM2G036411 or GRMZM2G477683 or GRMZM2G036411 or GRMZM2G007757 or GRMZM2G036411 or GRMZM2G569948 or GRMZM2G036411 or GRMZM5G894016 or GRMZM2G036411 or GRMZM2G003501 or GRMZM2G036411 or GRMZM2G062718 or GRMZM2G036411 or GRMZM2G409312 or GRMZM2G036411 or GRMZM2G022563 or GRMZM2G036411 or GRMZM2G124335 or GRMZM2G036411 or GRMZM2G445602 or GRMZM2G036411 or GRMZM2G164974 or GRMZM2G036411 or GRMZM2G149636 or GRMZM2G036411 or GRMZM2G003138 or GRMZM2G036411 or GRMZM2G063024 or GRMZM2G036411 or GRMZM2G380650 or GRMZM2G036411 or GRMZM2G167438 or GRMZM2G060481 or GRMZM2G393897 or GRMZM2G060481 or GRMZM2G108894 or GRMZM2G060481 or GRMZM2G072205 or GRMZM2G060481 or GRMZM2G135498 or GRMZM2G060481 or GRMZM2G168304 or GRMZM2G060481 or GRMZM2G160417 or GRMZM2G060481 or GRMZM2G156620 or GRMZM2G060481 or GRMZM2G477683 or GRMZM2G060481 or GRMZM2G007757 or GRMZM2G060481 or GRMZM2G569948 or GRMZM2G060481 or GRMZM5G894016 or GRMZM2G060481 or GRMZM2G003501 or GRMZM2G060481 or GRMZM2G062718 or GRMZM2G060481 or GRMZM2G409312 or GRMZM2G060481 or GRMZM2G022563 or GRMZM2G060481 or GRMZM2G124335 or GRMZM2G060481 or GRMZM2G445602 or GRMZM2G060481 or GRMZM2G164974 or GRMZM2G060481 or GRMZM2G149636 or GRMZM2G060481 or GRMZM2G003138 or GRMZM2G060481 or GRMZM2G063024 or GRMZM2G060481 or GRMZM2G380650 or GRMZM2G060481 or GRMZM2G167438 or GRMZM2G393897 or GRMZM2G108894 or GRMZM2G393897 or GRMZM2G072205 or GRMZM2G393897 or GRMZM2G135498 or GRMZM2G393897 or GRMZM2G168304 or GRMZM2G393897 or GRMZM2G160417 or GRMZM2G393897 or GRMZM2G156620 or GRMZM2G393897 or GRMZM2G477683 or GRMZM2G393897 or GRMZM2G007757 or GRMZM2G393897 or GRMZM2G569948 or GRMZM2G393897 or GRMZM5G894016 or GRMZM2G393897 or GRMZM2G003501 or GRMZM2G393897 or GRMZM2G062718 or GRMZM2G393897 or GRMZM2G409312 or GRMZM2G393897 or GRMZM2G022563 or GRMZM2G393897 or GRMZM2G124335 or GRMZM2G393897 or GRMZM2G445602 or GRMZM2G393897 or GRMZM2G164974 or GRMZM2G393897 or GRMZM2G149636 or GRMZM2G393897 or GRMZM2G003138 or GRMZM2G393897 or GRMZM2G063024 or GRMZM2G393897 or GRMZM2G380650 or GRMZM2G393897 or GRMZM2G167438 or GRMZM2G108894 or GRMZM2G072205 or GRMZM2G108894 or GRMZM2G135498 or GRMZM2G108894 or GRMZM2G168304 or GRMZM2G108894 or GRMZM2G160417 or GRMZM2G108894 or GRMZM2G156620 or GRMZM2G108894 or GRMZM2G477683 or GRMZM2G108894 or GRMZM2G007757 or GRMZM2G108894 or GRMZM2G569948 or GRMZM2G108894 or GRMZM5G894016 or GRMZM2G108894 or GRMZM2G003501 or GRMZM2G108894 or GRMZM2G062718 or GRMZM2G108894 or GRMZM2G409312 or GRMZM2G108894 or GRMZM2G022563 or GRMZM2G108894 or GRMZM2G124335 or GRMZM2G108894 or GRMZM2G445602 or GRMZM2G108894 or GRMZM2G164974 or GRMZM2G108894 or GRMZM2G149636 or GRMZM2G108894 or GRMZM2G003138 or GRMZM2G108894 or GRMZM2G063024 or GRMZM2G108894 or GRMZM2G380650 or GRMZM2G108894 or GRMZM2G167438 or GRMZM2G072205 or GRMZM2G135498 or GRMZM2G072205 or GRMZM2G168304 or GRMZM2G072205 or GRMZM2G160417 or GRMZM2G072205 or GRMZM2G156620 or GRMZM2G072205 or GRMZM2G477683 or GRMZM2G072205 or GRMZM2G007757 or GRMZM2G072205 or GRMZM2G569948 or GRMZM2G072205 or GRMZM5G894016 or GRMZM2G072205 or GRMZM2G003501 or GRMZM2G072205 or GRMZM2G062718 or GRMZM2G072205 or GRMZM2G409312 or GRMZM2G072205 or GRMZM2G022563 or GRMZM2G072205 or GRMZM2G124335 or GRMZM2G072205 or GRMZM2G445602 or GRMZM2G072205 or GRMZM2G164974 or GRMZM2G072205 or GRMZM2G149636 or GRMZM2G072205 or GRMZM2G003138 or GRMZM2G072205 or GRMZM2G063024 or GRMZM2G072205 or GRMZM2G380650 or GRMZM2G072205 or GRMZM2G167438 or GRMZM2G135498 or GRMZM2G168304 or GRMZM2G135498 or GRMZM2G160417 or GRMZM2G135498 or GRMZM2G156620 or GRMZM2G135498 or GRMZM2G477683 or GRMZM2G135498 or GRMZM2G007757 or GRMZM2G135498 or GRMZM2G569948 or GRMZM2G135498 or GRMZM5G894016 or GRMZM2G135498 or GRMZM2G003501 or GRMZM2G135498 or GRMZM2G062718 or GRMZM2G135498 or GRMZM2G409312 or GRMZM2G135498 or GRMZM2G022563 or GRMZM2G135498 or GRMZM2G124335 or GRMZM2G135498 or GRMZM2G445602 or GRMZM2G135498 or GRMZM2G164974 or GRMZM2G135498 or GRMZM2G149636 or GRMZM2G135498 or GRMZM2G003138 or GRMZM2G135498 or GRMZM2G063024 or GRMZM2G135498 or GRMZM2G380650 or GRMZM2G135498 or GRMZM2G167438 or GRMZM2G168304 or GRMZM2G160417 or GRMZM2G168304 or GRMZM2G156620 or GRMZM2G168304 or GRMZM2G477683 or GRMZM2G168304 or GRMZM2G007757 or GRMZM2G168304 or GRMZM2G569948 or GRMZM2G168304 or GRMZM5G894016 or GRMZM2G168304 or GRMZM2G003501 or GRMZM2G168304 or GRMZM2G062718 or GRMZM2G168304 or GRMZM2G409312 or GRMZM2G168304 or GRMZM2G022563 or GRMZM2G168304 or GRMZM2G124335 or GRMZM2G168304 or GRMZM2G445602 or GRMZM2G168304 or GRMZM2G164974 or GRMZM2G168304 or GRMZM2G149636 or GRMZM2G168304 or GRMZM2G003138 or GRMZM2G168304 or GRMZM2G063024 or GRMZM2G168304 or GRMZM2G380650 or GRMZM2G168304 or GRMZM2G167438 or GRMZM2G160417 or GRMZM2G156620 or GRMZM2G160417 or GRMZM2G477683 or GRMZM2G160417 or GRMZM2G007757 or GRMZM2G160417 or GRMZM2G569948 or GRMZM2G160417 or GRMZM5G894016 or GRMZM2G160417 or GRMZM2G003501 or GRMZM2G160417 or GRMZM2G062718 or GRMZM2G160417 or GRMZM2G409312 or GRMZM2G160417 or GRMZM2G022563 or GRMZM2G160417 or GRMZM2G124335 or GRMZM2G160417 or GRMZM2G445602 or GRMZM2G160417 or GRMZM2G164974 or GRMZM2G160417 or GRMZM2G149636 or GRMZM2G160417 or GRMZM2G003138 or GRMZM2G160417 or GRMZM2G063024 or GRMZM2G160417 or GRMZM2G380650 or GRMZM2G160417 or GRMZM2G167438 or GRMZM2G156620 or GRMZM2G477683 or GRMZM2G156620 or GRMZM2G007757 or GRMZM2G156620 or GRMZM2G569948 or GRMZM2G156620 or GRMZM5G894016 or GRMZM2G156620 or GRMZM2G003501 or GRMZM2G156620 or GRMZM2G062718 or GRMZM2G156620 or GRMZM2G409312 or GRMZM2G156620 or GRMZM2G022563 or GRMZM2G156620 or GRMZM2G124335 or GRMZM2G156620 or GRMZM2G445602 or GRMZM2G156620 or GRMZM2G164974 or GRMZM2G156620 or GRMZM2G149636 or GRMZM2G156620 or GRMZM2G003138 or GRMZM2G156620 or GRMZM2G063024 or GRMZM2G156620 or GRMZM2G380650 or GRMZM2G156620 or GRMZM2G167438 or GRMZM2G477683 or GRMZM2G007757 or GRMZM2G477683 or GRMZM2G569948 or GRMZM2G477683 or GRMZM5G894016 or GRMZM2G477683 or GRMZM2G003501 or GRMZM2G477683 or GRMZM2G062718 or GRMZM2G477683 or GRMZM2G409312 or GRMZM2G477683 or GRMZM2G022563 or GRMZM2G477683 or GRMZM2G124335 or GRMZM2G477683 or GRMZM2G445602 or GRMZM2G477683 or GRMZM2G164974 or GRMZM2G477683 or GRMZM2G149636 or GRMZM2G477683 or GRMZM2G003138 or GRMZM2G477683 or GRMZM2G063024 or GRMZM2G477683 or GRMZM2G380650 or GRMZM2G477683 or GRMZM2G167438 or GRMZM2G007757 or GRMZM2G569948 or GRMZM2G007757 or GRMZM5G894016 or GRMZM2G007757 or GRMZM2G003501 or GRMZM2G007757 or GRMZM2G062718 or GRMZM2G007757 or GRMZM2G409312 or GRMZM2G007757 or GRMZM2G022563 or GRMZM2G007757 or GRMZM2G124335 or GRMZM2G007757 or GRMZM2G445602 or GRMZM2G007757 or GRMZM2G164974 or GRMZM2G007757 or GRMZM2G149636 or GRMZM2G007757 or GRMZM2G003138 or GRMZM2G007757 or GRMZM2G063024 or GRMZM2G007757 or GRMZM2G380650 or GRMZM2G007757 or GRMZM2G167438 or GRMZM2G569948 or GRMZM5G894016 or GRMZM2G569948 or GRMZM2G003501 or GRMZM2G569948 or GRMZM2G062718 or GRMZM2G569948 or GRMZM2G409312 or GRMZM2G569948 or GRMZM2G022563 or GRMZM2G569948 or GRMZM2G124335 or GRMZM2G569948 or GRMZM2G445602 or GRMZM2G569948 or GRMZM2G164974 or GRMZM2G569948 or GRMZM2G149636 or GRMZM2G569948 or GRMZM2G003138 or GRMZM2G569948 or GRMZM2G063024 or GRMZM2G569948 or GRMZM2G380650 or GRMZM2G569948 or GRMZM2G167438 or GRMZM5G894016 or GRMZM2G003501 or GRMZM5G894016 or GRMZM2G062718 or GRMZM5G894016 or GRMZM2G409312 or GRMZM5G894016 or GRMZM2G022563 or GRMZM5G894016 or GRMZM2G124335 or GRMZM5G894016 or GRMZM2G445602 or GRMZM5G894016 or GRMZM2G164974 or GRMZM5G894016 or GRMZM2G149636 or GRMZM5G894016 or GRMZM2G003138 or GRMZM5G894016 or GRMZM2G063024 or GRMZM5G894016 or GRMZM2G380650 or GRMZM5G894016 or GRMZM2G167438 or GRMZM2G003501 or GRMZM2G062718 or GRMZM2G003501 or GRMZM2G409312 or GRMZM2G003501 or GRMZM2G022563 or GRMZM2G003501 or GRMZM2G124335 or GRMZM2G003501 or GRMZM2G445602 or GRMZM2G003501 or GRMZM2G164974 or GRMZM2G003501 or GRMZM2G149636 or GRMZM2G003501 or GRMZM2G003138 or GRMZM2G003501 or GRMZM2G063024 or GRMZM2G003501 or GRMZM2G380650 or GRMZM2G003501 or GRMZM2G167438 or GRMZM2G062718 or GRMZM2G409312 or GRMZM2G062718 or GRMZM2G022563 or GRMZM2G062718 or GRMZM2G124335 or GRMZM2G062718 or GRMZM2G445602 or GRMZM2G062718 or GRMZM2G164974 or GRMZM2G062718 or GRMZM2G149636 or GRMZM2G062718 or GRMZM2G003138 or GRMZM2G062718 or GRMZM2G063024 or GRMZM2G062718 or GRMZM2G380650 or GRMZM2G062718 or GRMZM2G167438 or GRMZM2G409312 or GRMZM2G022563 or GRMZM2G409312 or GRMZM2G124335 or GRMZM2G409312 or GRMZM2G445602 or GRMZM2G409312 or GRMZM2G164974 or GRMZM2G409312 or GRMZM2G149636 or GRMZM2G409312 or GRMZM2G003138 or GRMZM2G409312 or GRMZM2G063024 or GRMZM2G409312 or GRMZM2G380650 or GRMZM2G409312 or GRMZM2G167438 or GRMZM2G022563 or GRMZM2G124335 or GRMZM2G022563 or GRMZM2G445602 or GRMZM2G022563 or GRMZM2G164974 or GRMZM2G022563 or GRMZM2G149636 or GRMZM2G022563 or GRMZM2G003138 or GRMZM2G022563 or GRMZM2G063024 or GRMZM2G022563 or GRMZM2G380650 or GRMZM2G022563 or GRMZM2G167438 or GRMZM2G124335 or GRMZM2G445602 or GRMZM2G124335 or GRMZM2G164974 or GRMZM2G124335 or GRMZM2G149636 or GRMZM2G124335 or GRMZM2G003138 or GRMZM2G124335 or GRMZM2G063024 or GRMZM2G124335 or GRMZM2G380650 or GRMZM2G124335 or GRMZM2G167438 or GRMZM2G445602 or GRMZM2G164974 or GRMZM2G445602 or GRMZM2G149636 or GRMZM2G445602 or GRMZM2G003138 or GRMZM2G445602 or GRMZM2G063024 or GRMZM2G445602 or GRMZM2G380650 or GRMZM2G445602 or GRMZM2G167438 or GRMZM2G164974 or GRMZM2G149636 or GRMZM2G164974 or GRMZM2G003138 or GRMZM2G164974 or GRMZM2G063024 or GRMZM2G164974 or GRMZM2G380650 or GRMZM2G164974 or GRMZM2G167438 or GRMZM2G149636 or GRMZM2G003138 or GRMZM2G149636 or GRMZM2G063024 or GRMZM2G149636 or GRMZM2G380650 or GRMZM2G149636 or GRMZM2G167438 or GRMZM2G003138 or GRMZM2G063024 or GRMZM2G003138 or GRMZM2G380650 or GRMZM2G003138 or GRMZM2G167438 or GRMZM2G063024 or GRMZM2G380650 or GRMZM2G063024 or GRMZM2G167438 or GRMZM2G380650 or GRMZM2G167438